Latilactobacillus_curvatus_ELA204023__testmultiplegenomes.RAST.fbamodel (TheMEMOLab/SalmonMicrobialGenomeAtlas_SMGA): Purine metabolism
Organism: Latilactobacillus curvatus
51 reactions and 48 genes.
The model file names no subsystems; reactions are grouped by the subsystem or pathway that their identifiers have in BiGG, VMH, KEGG or MetaCyc, so a group may be only a fragment of its pathway.

1. ATP:AMP phosphotransferase, EC 2.7.4.3
   ATP + AMP + H+ <=> 2 ADP  (cytosol_0)
   Genes: Latilactobacillus_curvatus_ELA204023__testmultiplegenomes.RAST.CDS.768

2. XTP pyrophosphohydrolase, EC 3.6.1.-, 3.6.1.19, 3.6.1.66
   H2O + XTP => PPi + 2 H+ + XMP  (cytosol_0)
   Genes: Latilactobacillus_curvatus_ELA204023__testmultiplegenomes.RAST.CDS.482

3. Xanthosine-5'-phosphate:L-glutamine amido-ligase (AMP-forming), EC 6.3.5.2
   H2O + ATP + L-Glutamine + XMP => PPi + AMP + L-Glutamate + 3 H+ + GMP  (cytosol_0)
   Genes: Latilactobacillus_curvatus_ELA204023__testmultiplegenomes.RAST.CDS.1852 or Latilactobacillus_curvatus_ELA204023__testmultiplegenomes.RAST.CDS.1852

4. inosine 5 phosphate NADP plus oxidoreductase aminating, EC 1.6.6.8, 1.7.1.7
   NADPH + 2 H+ + GMP => NADP + NH3 + IMP  (cytosol_0)
   Genes: Latilactobacillus_curvatus_ELA204023__testmultiplegenomes.RAST.CDS.311

5. IMP:L-aspartate ligase (GDP-forming), EC 6.3.4.4
   GTP + L-Aspartate + IMP => Phosphate + GDP + 2 H+ + Adenylosuccinate  (cytosol_0)
   Genes: Latilactobacillus_curvatus_ELA204023__testmultiplegenomes.RAST.CDS.1015

6. N6 1 2 dicarboxyethylAMP AMP lyase fumarate forming, EC 4.3.2.2
   Adenylosuccinate <=> AMP + Fumarate  (cytosol_0)
   Genes: (Latilactobacillus_curvatus_ELA204023__testmultiplegenomes.RAST.CDS.1261 or Latilactobacillus_curvatus_ELA204023__testmultiplegenomes.RAST.CDS.668) or (Latilactobacillus_curvatus_ELA204023__testmultiplegenomes.RAST.CDS.668 or Latilactobacillus_curvatus_ELA204023__testmultiplegenomes.RAST.CDS.1261)

7. 1 5 Phosphoribosyl 5 amino 4 N succinocarboxamide imidazole AMP lyase, EC 4.3.2.2
   SAICAR <=> H+ + Fumarate + AICAR  (cytosol_0)
   Genes: Latilactobacillus_curvatus_ELA204023__testmultiplegenomes.RAST.CDS.1261 or Latilactobacillus_curvatus_ELA204023__testmultiplegenomes.RAST.CDS.668

8. 1 5 Phosphoribosyl 5 amino 4 imidazolecarboxamide pyrophosphate phosphoribosyltransferase, EC 2.4.2.7
   PPi + H+ + AICAR <=> PRPP + 5-Amino-4-imidazolecarboxyamide  (cytosol_0)
   Genes: Latilactobacillus_curvatus_ELA204023__testmultiplegenomes.RAST.CDS.1192

9. IMP diphosphate phospho D ribosyltransferase, EC 2.4.2.8
   PRPP + HYXN => PPi + H+ + IMP  (cytosol_0)
   Genes: Latilactobacillus_curvatus_ELA204023__testmultiplegenomes.RAST.CDS.1427

10. IMP 1,2-hydrolase (decyclizing), EC 2.1.2.3, 3.5.4.10
   H2O + IMP <=> FAICAR  (cytosol_0)
   Genes: Latilactobacillus_curvatus_ELA204023__testmultiplegenomes.RAST.CDS.660

11. 10 Formyltetrahydrofolate 5 phosphoribosyl 5 amino 4 imidazolecarboxamide formyltransferase, EC 2.1.2.3
   10-Formyltetrahydrofolate + AICAR <=> Tetrahydrofolate + FAICAR  (cytosol_0)
   Genes: Latilactobacillus_curvatus_ELA204023__testmultiplegenomes.RAST.CDS.660

12. 10 Formyltetrahydrofolate 5 phosphoribosylglycinamide formyltransferase, EC 2.1.2.2
   10-Formyltetrahydrofolate + GAR <=> H+ + Tetrahydrofolate + N-Formyl-GAR  (cytosol_0)
   Genes: Latilactobacillus_curvatus_ELA204023__testmultiplegenomes.RAST.CDS.661

13. 5 Phosphoribosylformylglycinamide L glutamine amido ligase ADP forming, EC 6.3.5.3
   H2O + ATP + L-Glutamine + N-Formyl-GAR => ADP + Phosphate + L-Glutamate + H+ + 5'-Phosphoribosylformylglycinamidine  (cytosol_0)
   Genes: Latilactobacillus_curvatus_ELA204023__testmultiplegenomes.RAST.CDS.665 and Latilactobacillus_curvatus_ELA204023__testmultiplegenomes.RAST.CDS.666 and Latilactobacillus_curvatus_ELA204023__testmultiplegenomes.RAST.CDS.664

14. 2 Formamido N1 5 phosphoribosylacetamidine cyclo ligase ADP forming, EC 6.3.3.1
   ATP + 5'-Phosphoribosylformylglycinamidine => ADP + Phosphate + H+ + AIR  (cytosol_0)
   Genes: Latilactobacillus_curvatus_ELA204023__testmultiplegenomes.RAST.CDS.662

15. 5 amino 1 5 phospho D ribosylimidazole carbon dioxide ligase ADP forming, EC 6.3.4.18
   ATP + H2CO3 + AIR => ADP + Phosphate + H+ + 5-phosphoribosyl-5-carboxyaminoimidazole  (cytosol_0)
   Genes: Latilactobacillus_curvatus_ELA204023__testmultiplegenomes.RAST.CDS.669 or Latilactobacillus_curvatus_ELA204023__testmultiplegenomes.RAST.CDS.1262

16. 5-carboxyamino-1-(5-phospho-D-ribosyl)imidazole carboxymutase, EC 5.4.99.18
   5-phosphoribosyl-5-carboxyaminoimidazole <=> 5'-Phosphoribosyl-4-carboxy-5-aminoimidazole  (cytosol_0)
   Genes: Latilactobacillus_curvatus_ELA204023__testmultiplegenomes.RAST.CDS.670

17. 1 5 Phosphoribosyl 5 amino 4 carboxyimidazole L aspartate ligase ADP forming, EC 6.3.2.6
   ATP + L-Aspartate + 5'-Phosphoribosyl-4-carboxy-5-aminoimidazole => ADP + Phosphate + H+ + SAICAR  (cytosol_0)
   Genes: Latilactobacillus_curvatus_ELA204023__testmultiplegenomes.RAST.CDS.667

18. IMP:NAD+ oxidoreductase, EC 1.1.1.205
   H2O + NAD + IMP <=> NADH + H+ + XMP  (cytosol_0)
   Genes: Latilactobacillus_curvatus_ELA204023__testmultiplegenomes.RAST.CDS.484 or Latilactobacillus_curvatus_ELA204023__testmultiplegenomes.RAST.CDS.1089

19. AMP diphosphate phospho D ribosyltransferase, EC 2.4.2.7, 2.4.2.8
   PRPP + Adenine => PPi + AMP + H+  (cytosol_0)
   Genes: Latilactobacillus_curvatus_ELA204023__testmultiplegenomes.RAST.CDS.1192

20. 5 phosphoribosylamine diphosphate phospho alpha D ribosyltransferase glutamate amidating, EC 2.4.2.14
   H2O + L-Glutamine + PRPP => PPi + L-Glutamate + H+ + 5-Phosphoribosylamine  (cytosol_0)
   Genes: Latilactobacillus_curvatus_ELA204023__testmultiplegenomes.RAST.CDS.663

21. 5-Phospho-D-ribosylamine:glycine ligase (ADP-forming), EC 6.3.4.13
   ATP + Glycine + 5-Phosphoribosylamine => ADP + Phosphate + H+ + GAR  (cytosol_0)
   Genes: Latilactobacillus_curvatus_ELA204023__testmultiplegenomes.RAST.CDS.659

22. GMP diphosphate 5 phospho alpha D ribosyltransferase, EC 2.4.2.22, 2.4.2.7, 2.4.2.8
   PRPP + Guanine => PPi + H+ + GMP  (cytosol_0)
   Genes: Latilactobacillus_curvatus_ELA204023__testmultiplegenomes.RAST.CDS.1427

23. ATP GMP phosphotransferase, EC 2.7.4.8
   ATP + H+ + GMP <=> ADP + GDP  (cytosol_0)
   Genes: Latilactobacillus_curvatus_ELA204023__testmultiplegenomes.RAST.CDS.1784 or Latilactobacillus_curvatus_ELA204023__testmultiplegenomes.RAST.CDS.1492

24. XMP:pyrophosphate phosphoribosyltransferase, EC 2.4.2.22, 2.4.2.8
   PRPP + XAN => PPi + H+ + XMP  (cytosol_0)
   Genes: Latilactobacillus_curvatus_ELA204023__testmultiplegenomes.RAST.CDS.1263

25. guanosine 3 5 bisdiphosphate 3 diphosphohydrolase, EC 3.1.7.2
   H2O + Guanosine 3',5'-bis(diphosphate) => PPi + GDP  (cytosol_0)
   Genes: Latilactobacillus_curvatus_ELA204023__testmultiplegenomes.RAST.CDS.1548

26. Inosine 5'-triphosphate pyrophosphohydrolase, EC 3.6.1.-, 3.6.1.19, 3.6.1.8
   H2O + ITP => PPi + 2 H+ + IMP  (cytosol_0)
   Genes: Latilactobacillus_curvatus_ELA204023__testmultiplegenomes.RAST.CDS.482

27. 2 Deoxyguanosine 5 triphosphate oxydized thioredoxin 2 oxidoreductase, EC 1.17.4.2
   GTP + trdrd => H2O + dGTP + trdox  (cytosol_0)
   Genes: Latilactobacillus_curvatus_ELA204023__testmultiplegenomes.RAST.CDS.145

28. dGTP pyruvate 2 O phosphotransferase, EC 2.7.1.40
   Pyruvate + dGTP <=> Phosphoenolpyruvate + H+ + dGDP  (cytosol_0)
   Genes: Latilactobacillus_curvatus_ELA204023__testmultiplegenomes.RAST.CDS.197

29. dATP pyruvate 2 O phosphotransferase, EC 2.7.1.40
   Pyruvate + dATP <=> Phosphoenolpyruvate + H+ + dADP  (cytosol_0)
   Genes: Latilactobacillus_curvatus_ELA204023__testmultiplegenomes.RAST.CDS.197

30. ATP dAMP phosphotransferase, EC 2.7.4.11, 2.7.4.3
   ATP + H+ + dAMP <=> ADP + dADP  (cytosol_0)
   Genes: Latilactobacillus_curvatus_ELA204023__testmultiplegenomes.RAST.CDS.768

31. ATP:(d)GMP phosphotransferase, EC 2.7.4.12, 2.7.4.8
   ATP + H+ + dGMP <=> ADP + dGDP  (cytosol_0)
   Genes: Latilactobacillus_curvatus_ELA204023__testmultiplegenomes.RAST.CDS.1784 or Latilactobacillus_curvatus_ELA204023__testmultiplegenomes.RAST.CDS.1492

32. rxn04457
   5-Hydroxy-2-oxo-4-ureido-2,5-dihydro-1H-imidazole-5-carboxylate => CO2 + (R)-Allantoin  (cytosol_0)
   Genes: unknown gene

33. Adenosine ribohydrolase, EC 3.2.2.1, 3.2.2.7, 3.2.2.8
   H2O + Adenosine <=> D-Ribose + Adenine  (cytosol_0)
   Genes: Latilactobacillus_curvatus_ELA204023__testmultiplegenomes.RAST.CDS.1108

34. Xanthosine ribohydrolase, EC 3.2.2.1, 3.2.2.8
   H2O + Xanthosine <=> D-Ribose + XAN  (cytosol_0)
   Genes: Latilactobacillus_curvatus_ELA204023__testmultiplegenomes.RAST.CDS.372 or Latilactobacillus_curvatus_ELA204023__testmultiplegenomes.RAST.CDS.1095

35. Inosine ribohydrolase, EC 3.2.2.1, 3.2.2.2, 3.2.2.8
   H2O + Inosine <=> D-Ribose + HYXN  (cytosol_0)
   Genes: Latilactobacillus_curvatus_ELA204023__testmultiplegenomes.RAST.CDS.1108 or (Latilactobacillus_curvatus_ELA204023__testmultiplegenomes.RAST.CDS.1095 or Latilactobacillus_curvatus_ELA204023__testmultiplegenomes.RAST.CDS.372)

36. Guanosine ribohydrolase, EC 3.2.2.1, 3.2.2.8
   H2O + Guanosine <=> D-Ribose + Guanine  (cytosol_0)
   Genes: Latilactobacillus_curvatus_ELA204023__testmultiplegenomes.RAST.CDS.1095 or Latilactobacillus_curvatus_ELA204023__testmultiplegenomes.RAST.CDS.372

37. Guanine aminohydrolase, EC 3.5.4.3
   H2O + H+ + Guanine => NH3 + XAN  (cytosol_0)
   Genes: Latilactobacillus_curvatus_ELA204023__testmultiplegenomes.RAST.CDS.414

38. Adenine aminohydrolase, EC 3.5.4.2
   H2O + H+ + Adenine => NH3 + HYXN  (cytosol_0)
   Genes: Latilactobacillus_curvatus_ELA204023__testmultiplegenomes.RAST.CDS.637 or Latilactobacillus_curvatus_ELA204023__testmultiplegenomes.RAST.CDS.636

39. ADPribose ribophosphohydrolase, EC 3.6.1.-, 3.6.1.13, 3.6.1.21
   H2O + ADPribose => AMP + 2 H+ + ribose-5-phosphate  (cytosol_0)
   Genes: Latilactobacillus_curvatus_ELA204023__testmultiplegenomes.RAST.CDS.867

40. ATP:deoxyadenosine 5'-phosphotransferase, EC 2.7.1.76
   ATP + Deoxyadenosine => ADP + H+ + dAMP  (cytosol_0)
   Genes: Latilactobacillus_curvatus_ELA204023__testmultiplegenomes.RAST.CDS.870 and Latilactobacillus_curvatus_ELA204023__testmultiplegenomes.RAST.CDS.870

41. 2 Deoxyadenosine 5 diphosphate oxidized thioredoxin 2 oxidoreductase, EC 1.17.4.1
   ADP + trdrd => H2O + dADP + trdox  (cytosol_0)
   Genes: Latilactobacillus_curvatus_ELA204023__testmultiplegenomes.RAST.CDS.286 and Latilactobacillus_curvatus_ELA204023__testmultiplegenomes.RAST.CDS.287 and Latilactobacillus_curvatus_ELA204023__testmultiplegenomes.RAST.CDS.968

42. GTP pyruvate 2 O phosphotransferase, EC 2.7.1.40
   Pyruvate + GTP => GDP + Phosphoenolpyruvate + H+  (cytosol_0)
   Genes: Latilactobacillus_curvatus_ELA204023__testmultiplegenomes.RAST.CDS.197

43. ATP GTP 3 diphosphotransferase, EC 2.7.6.5
   ATP + GTP => AMP + 2 H+ + Guanosine 5'-triphosphate,3'-diphosphate  (cytosol_0)
   Genes: Latilactobacillus_curvatus_ELA204023__testmultiplegenomes.RAST.CDS.1548 or Latilactobacillus_curvatus_ELA204023__testmultiplegenomes.RAST.CDS.128

44. ATP diphosphate lyase cyclizing 3 5 cyclic AMP forming, EC 4.6.1.1
   ATP => PPi + H+ + cAMP  (cytosol_0)
   Genes: Latilactobacillus_curvatus_ELA204023__testmultiplegenomes.RAST.CDS.129

45. GTP phosphohydrolase (vesicle-releasing), EC 3.6.1.15, 3.6.1.5, 3.6.5.1
   H2O + GTP => Phosphate + GDP + H+  (cytosol_0)
   Genes: Latilactobacillus_curvatus_ELA204023__testmultiplegenomes.RAST.CDS.791 or Latilactobacillus_curvatus_ELA204023__testmultiplegenomes.RAST.CDS.1500

46. 2 Deoxyguanosine 5 diphosphate oxidized thioredoxin 2 oxidoreductase, EC 1.17.4.1
   GDP + trdrd => H2O + dGDP + trdox  (cytosol_0)
   Genes: (Latilactobacillus_curvatus_ELA204023__testmultiplegenomes.RAST.CDS.968 and Latilactobacillus_curvatus_ELA204023__testmultiplegenomes.RAST.CDS.286 and Latilactobacillus_curvatus_ELA204023__testmultiplegenomes.RAST.CDS.287) or (Latilactobacillus_curvatus_ELA204023__testmultiplegenomes.RAST.CDS.475 or Latilactobacillus_curvatus_ELA204023__testmultiplegenomes.RAST.CDS.1906 or Latilactobacillus_curvatus_ELA204023__testmultiplegenomes.RAST.CDS.1678)

47. 2'-Deoxyinosine-5'-triphosphate pyrophosphohydrolase, EC 3.6.1.-, 3.6.1.19
   H2O + dITP => PPi + 2 H+ + dIMP  (cytosol_0)
   Genes: Latilactobacillus_curvatus_ELA204023__testmultiplegenomes.RAST.CDS.482

48. 2 Deoxyadenosine 5 triphosphate oxydized thioredoxin 2 oxidoreductase, EC 1.17.4.2
   ATP + trdrd => H2O + dATP + trdox  (cytosol_0)
   Genes: Latilactobacillus_curvatus_ELA204023__testmultiplegenomes.RAST.CDS.145

49. ATP GDP phosphotransferase, EC 2.7.4.6
   ATP + GDP => GTP + ADP  (cytosol_0)
   Genes: unknown gene

50. 2'-Deoxyguanosine 5'-monophosphate phosphohydrolase, EC 3.1.3.5
   H2O + dGMP => Phosphate + Deoxyguanosine  (cytosol_0)
   Genes: Latilactobacillus_curvatus_ELA204023__testmultiplegenomes.RAST.CDS.356

51. ATP:deoxyguanosine 5'-phosphotransferase, EC 2.7.1.113
   ATP + Deoxyguanosine => ADP + H+ + dGMP  (cytosol_0)
   Genes: Latilactobacillus_curvatus_ELA204023__testmultiplegenomes.RAST.CDS.870 and Latilactobacillus_curvatus_ELA204023__testmultiplegenomes.RAST.CDS.870

Genes: Latilactobacillus_curvatus_ELA204023__testmultiplegenomes.RAST.CDS.768, Latilactobacillus_curvatus_ELA204023__testmultiplegenomes.RAST.CDS.1427, Latilactobacillus_curvatus_ELA204023__testmultiplegenomes.RAST.CDS.1261, Latilactobacillus_curvatus_ELA204023__testmultiplegenomes.RAST.CDS.668, Latilactobacillus_curvatus_ELA204023__testmultiplegenomes.RAST.CDS.1192, Latilactobacillus_curvatus_ELA204023__testmultiplegenomes.RAST.CDS.482, Latilactobacillus_curvatus_ELA204023__testmultiplegenomes.RAST.CDS.1548, Latilactobacillus_curvatus_ELA204023__testmultiplegenomes.RAST.CDS.311, Latilactobacillus_curvatus_ELA204023__testmultiplegenomes.RAST.CDS.637, Latilactobacillus_curvatus_ELA204023__testmultiplegenomes.RAST.CDS.636, Latilactobacillus_curvatus_ELA204023__testmultiplegenomes.RAST.CDS.197, Latilactobacillus_curvatus_ELA204023__testmultiplegenomes.RAST.CDS.356, Latilactobacillus_curvatus_ELA204023__testmultiplegenomes.RAST.CDS.1852, Latilactobacillus_curvatus_ELA204023__testmultiplegenomes.RAST.CDS.145, Latilactobacillus_curvatus_ELA204023__testmultiplegenomes.RAST.CDS.870, Latilactobacillus_curvatus_ELA204023__testmultiplegenomes.RAST.CDS.1108, Latilactobacillus_curvatus_ELA204023__testmultiplegenomes.RAST.CDS.372, Latilactobacillus_curvatus_ELA204023__testmultiplegenomes.RAST.CDS.1095, Latilactobacillus_curvatus_ELA204023__testmultiplegenomes.RAST.CDS.663, Latilactobacillus_curvatus_ELA204023__testmultiplegenomes.RAST.CDS.1015, Latilactobacillus_curvatus_ELA204023__testmultiplegenomes.RAST.CDS.1784, Latilactobacillus_curvatus_ELA204023__testmultiplegenomes.RAST.CDS.1492, Latilactobacillus_curvatus_ELA204023__testmultiplegenomes.RAST.CDS.667, Latilactobacillus_curvatus_ELA204023__testmultiplegenomes.RAST.CDS.1263, Latilactobacillus_curvatus_ELA204023__testmultiplegenomes.RAST.CDS.660, Latilactobacillus_curvatus_ELA204023__testmultiplegenomes.RAST.CDS.670, Latilactobacillus_curvatus_ELA204023__testmultiplegenomes.RAST.CDS.867, Latilactobacillus_curvatus_ELA204023__testmultiplegenomes.RAST.CDS.659, Latilactobacillus_curvatus_ELA204023__testmultiplegenomes.RAST.CDS.286, Latilactobacillus_curvatus_ELA204023__testmultiplegenomes.RAST.CDS.287, Latilactobacillus_curvatus_ELA204023__testmultiplegenomes.RAST.CDS.968, Latilactobacillus_curvatus_ELA204023__testmultiplegenomes.RAST.CDS.128, Latilactobacillus_curvatus_ELA204023__testmultiplegenomes.RAST.CDS.129, Latilactobacillus_curvatus_ELA204023__testmultiplegenomes.RAST.CDS.662, Latilactobacillus_curvatus_ELA204023__testmultiplegenomes.RAST.CDS.484, Latilactobacillus_curvatus_ELA204023__testmultiplegenomes.RAST.CDS.1089, Latilactobacillus_curvatus_ELA204023__testmultiplegenomes.RAST.CDS.791, Latilactobacillus_curvatus_ELA204023__testmultiplegenomes.RAST.CDS.1500, Latilactobacillus_curvatus_ELA204023__testmultiplegenomes.RAST.CDS.665, Latilactobacillus_curvatus_ELA204023__testmultiplegenomes.RAST.CDS.666, Latilactobacillus_curvatus_ELA204023__testmultiplegenomes.RAST.CDS.664, Latilactobacillus_curvatus_ELA204023__testmultiplegenomes.RAST.CDS.475, Latilactobacillus_curvatus_ELA204023__testmultiplegenomes.RAST.CDS.1906, Latilactobacillus_curvatus_ELA204023__testmultiplegenomes.RAST.CDS.1678, Latilactobacillus_curvatus_ELA204023__testmultiplegenomes.RAST.CDS.414, Latilactobacillus_curvatus_ELA204023__testmultiplegenomes.RAST.CDS.669, Latilactobacillus_curvatus_ELA204023__testmultiplegenomes.RAST.CDS.1262, Latilactobacillus_curvatus_ELA204023__testmultiplegenomes.RAST.CDS.661